Cardiolipin Biosynthesis CL(a-13:0/17:0/i-22:0/i-24:0) (SMP0664918)

Organism: Rattus norvegicus
Category: Metabolite Pathway / Metabolic
Propagated by homology from SMP0224407

Description
Cardiolipin (CL) is an important component of the inner mitochondrial membrane where it constitutes about 20% of the total lipid composition. It is essential for the optimal function of numerous enzymes that are involved in mitochondrial energy metabolism (Wikipedia). Cardiolipin biosynthesis occurs mainly in the mitochondria, but there also exists an alternative synthesis route for CDP-diacylglycerol that takes place in the endoplasmic reticulum. This second route may supplement this pathway. All membrane-localized enzymes are coloured dark green in the image. First, dihydroxyacetone phosphate (or glycerone phosphate) from glycolysis is used by the cytosolic enzyme glycerol-3-phosphate dehydrogenase [NAD(+)] to synthesize sn-glycerol 3-phosphate. Second, the mitochondrial outer membrane enzyme glycerol-3-phosphate acyltransferase esterifies an acyl-group to the sn-1 position of sn-glycerol 3-phosphate to form 1-acyl-sn-glycerol 3-phosphate (lysophosphatidic acid or LPA). Third, the enzyme 1-acyl-sn-glycerol-3-phosphate acyltransferase converts LPA into phosphatidic acid (PA or 1,2-diacyl-sn-glycerol 3-phosphate) by esterifying an acyl-group to the sn-2 position of the glycerol backbone. PA is then transferred to the inner mitochondrial membrane to continue cardiolipin synthesis. Fourth, magnesium-dependent phosphatidate cytidylyltransferase catalyzes the conversion of PA into CDP-diacylglycerol. Fifth, CDP-diacylglycerol--glycerol-3-phosphate 3-phosphatidyltransferase synthesizes phosphatidylglycerophosphate (PGP). Sixth, phosphatidylglycerophosphatase and protein-tyrosine phosphatase dephosphorylates PGP to form phosphatidylglycerol (PG). Last, cardiolipin synthase catalyzes the synthesis of cardiolipin by transferring a phosphatidyl group from a second CDP-diacylglycerol to PG. It requires a divalent metal cation cofactor.

References
PMID 15057822, PMID 22673903, PMID 15489334, PMID 15632090